One subsystem of Path2Models BMID000000140593, a genome-scale metabolic model of Pusillimonas sp. (strain T7-7): 2 reactions and 5 genes.
The model assigns no subsystems; reactions are grouped by the KEGG pathway of their KEGG reaction, so a group may be only a fragment of its pathway. Arrows are two-way because the pipeline did not curate directions.

- H2O + NAD(+) + L-glutamate <=> H(+) + NADH(2-) + NH4(+) + 2-oxoglutarate in the intracellular. L-glutamate:NAD+ oxidoreductase (deaminating) (EC 1.4.1.2, 1.4.1.3, 1.4.1.4), encoded by PT7_2589 or PT7_1431 or PT7_3135 or PT7_3136.
- H2O + L-alanine zwitterion + NAD(+) <=> H(+) + NADH(2-) + NH4(+) + pyruvate in the intracellular. L-Alanine:NAD+ oxidoreductase (deaminating) (EC 1.4.1.1), encoded by PT7_1574.

Genes: PT7_2589, PT7_1431, PT7_3135, PT7_3136, PT7_1574

Subsystem: Taurine and hypotaurine metabolism